AGORA 1.03 Neisseria elongata subsp. glycolytica ATCC 29315: Ubiquinone and other terpenoid-quinone biosynthesis
Organism: Neisseria elongata subsp. glycolytica ATCC 29315
16 reactions and 13 genes.

reaction | equation | compartment | EC | gene rule | PMID
oxidoreductase | 2-Octaprenyl-3-methyl-6-methoxy-1,4-benzoquinone + NADPH + O2 → H2O + NADP+ + 2-Octaprenyl-3-methyl-5-hydroxy-6-methoxy-1,4-benzoquinone | cytosol | - | g.2182.peg.2331 or g.2182.peg.2018 | -
S-adenosylmethione:2-demthylmenaquinole methyltransferase (menaquinone 8) | 2-Demethylmenaquinol 8 + S-Adenosyl-L-methionine → S-Adenosyl-L-homocysteine + H+ + Menaquinol 8 | cytosol | 2.1.1.163 | 546263.3.peg.1019 | -
S-adenosylmethione:2-demthylmenaquinone methyltransferase (menaquinone 8) | 2-Demethylmenaquinone 8 + S-Adenosyl-L-methionine ⇌ S-Adenosyl-L-homocysteine + H+ + Menaquinone 8 | cytosol | - | g.2182.peg.429 | -
2-heptaprenyl-1,4-naphthoquinone methyltransferase (EC 2.1.1.163) | S-Adenosyl-L-methionine + Demethylphylloquinone ⇌ S-Adenosyl-L-homocysteine + H+ + phylloquinone | cytosol | - | g.2182.peg.429 | -
Chorismate pyruvate lyase | chorismate → 4-hydroxybenzoate + pyruvate | cytosol | 4.1.3.40 | 546263.3.peg.1007 | -
Hydroxybenzoate octaprenyltransferase | 4-hydroxybenzoate + all-trans-Octaprenyl diphosphate → 3-Octaprenyl-4-hydroxybenzoate + Diphosphate | cytosol | 2.5.1.39 | 546263.3.peg.1211 | -
Octaprenyl-hydroxybenzoate decarboxylase | 3-Octaprenyl-4-hydroxybenzoate + H+ → 2-Octaprenylphenol + CO2 | cytosol | 4.1.1.98 | 546263.3.peg.2701 and 546263.3.peg.557 | -
R04987 | 2-Octaprenylphenol + H+ + NADPH + O2 → 2-Octaprenyl-6-hydroxyphenol + H2O + NADP+ | cytosol | - | g.2182.peg.447 | -
2-octaprenyl-6-hydroxyphenol methylase | 2-Octaprenyl-6-hydroxyphenol + S-Adenosyl-L-methionine → 2-Octaprenyl-6-methoxyphenol + S-Adenosyl-L-homocysteine + H+ | cytosol | 2.1.1.222 | 546263.3.peg.2520 | -
2-octaprenyl-6-methoxyphenol hydroxylase (anaerobic) | 2-Octaprenyl-6-methoxyphenol + 2 ATP + 3 H2O + NAD+ → 2-Octaprenyl-6-methoxy-1,4-benzoquinol + 2 ADP + 3 H+ + NADH + 2 phosphate | cytosol | - | - | -
2-Octaprenyl-6-methoxy-benzoquinol methylase | 2-Octaprenyl-6-methoxy-1,4-benzoquinol + S-Adenosyl-L-methionine → 2-Octaprenyl-3-methyl-6-methoxy- 1,4-benzoquinol + S-Adenosyl-L-homocysteine + H+ | cytosol | 2.1.1.201 | 546263.3.peg.1019 | -
2-Octaprenyl-3-methyl-6-methoxy-1,4-benzoquinol hydroxylase | 2-Octaprenyl-3-methyl-6-methoxy- 1,4-benzoquinol + 0.5 O2 → 2-Octaprenyl-3-methyl-5-hydroxy-6-methoxy-1,4-benzoquinol | cytosol | - | 546263.3.peg.497 or 546263.3.peg.498 | -
3-Dimethylubiquinonol 3-methyltransferase | 2-Octaprenyl-3-methyl-5-hydroxy-6-methoxy-1,4-benzoquinol + S-Adenosyl-L-methionine → S-Adenosyl-L-homocysteine + H+ + Ubiquinol-8 | cytosol | 2.1.1.64 | 546263.3.peg.2520 | -
2-Octaprenyl-3-methyl-6-methoxy-1,4-benzoquinol hydroxylase (anaerobic) | 2-Octaprenyl-3-methyl-6-methoxy- 1,4-benzoquinol + 2 ATP + 3 H2O + NAD+ → 2-Octaprenyl-3-methyl-5-hydroxy-6-methoxy-1,4-benzoquinol + 2 ADP + 3 H+ + NADH + 2 phosphate | cytosol | - | - | -
2-Octaprenylphenol hydroxylase | 2-Octaprenylphenol + 0.5 O2 → 2-Octaprenyl-6-hydroxyphenol | cytosol | - | 546263.3.peg.1294 | -
2-Octaprenylphenol hydroxylase (anaerobic) | 2-Octaprenylphenol + 2 ATP + 3 H2O + NAD+ → 2-Octaprenyl-6-hydroxyphenol + 2 ADP + 3 H+ + NADH + 2 phosphate | cytosol | - | - | -